Pathway: Photosynthesis - Psychrobacillus sp. L4
KEGG pathway psyu00195
Organism: Psychrobacillus sp. L4
The steps and any description are KEGG's general ones. This genome's genes are matched to them by orthology.
Only part of this genome's gene assignments is listed here.
Class: Metabolism > Energy metabolism

[Genes]
  atpA (ACEPXG_03360): F-type H+/Na+-transporting ATPase subunit alpha [K02111; EC 7.1.2.2, 7.2.2.1]
